One subsystem of ecModel (SysBioChalmers/EnzymeConstrained_humanModels), a genome-scale metabolic model of Homo sapiens: 41 reactions and 15 genes.

- FAD + linoleoyl-CoA -> pmet_HMR_3275 in the mitochondria. (arm), encoded by ACADVL or ACADM or ACAD9.
- 6.825e-06 prot_P49748 [extracellular] + pmet_HMR_3275 [mitochondria] -> FADH2 [mitochondria] + trans,cis,cis-2,9,12-octadecatrienoyl-CoA [mitochondria]. (No1), encoded by ACADVL.
- H2O [mitochondria] + trans,cis,cis-2,9,12-octadecatrienoyl-CoA [mitochondria] + 4.9017e-08 prot_P30084 [extracellular] + 4.9017e-08 prot_P40939 [extracellular] + 4.9017e-08 prot_Q08426 [extracellular] -> (3S)-3-hydroxylinoleoyl-CoA [mitochondria]. (No1), encoded by HADHA and EHHADH and ECHS1.
- (3S)-3-hydroxylinoleoyl-CoA [mitochondria] + NAD+ [mitochondria] + 1.5288e-07 prot_P40939 [extracellular] + 1.5288e-07 prot_Q16836 [extracellular] + 1.5288e-07 prot_Q99714 [extracellular] -> 3-oxolinoleoyl-CoA [mitochondria] + H+ [mitochondria] + NADH [mitochondria]. (No1), encoded by HSD17B10 and HADHA and HADH.
- 3-oxolinoleoyl-CoA [mitochondria] + CoA [mitochondria] + 1.8769e-05 prot_P40939 [extracellular] + 1.8769e-05 prot_P42765 [extracellular] + 1.8769e-05 prot_P55084 [extracellular] -> acetyl-CoA [mitochondria] + cis,cis-palmito-7,10-dienoyl-CoA [mitochondria]. (No1), encoded by HADHA and HADHB and ACAA2.
- cis,cis-palmito-7,10-dienoyl-CoA + FAD -> pmet_HMR_3280 in the mitochondria. (arm), encoded by ACADVL or ACADM or ACAD9.
- 6.825e-06 prot_P49748 [extracellular] + pmet_HMR_3280 [mitochondria] -> FADH2 [mitochondria] + trans,cis,cis-2,7,10-hexadecatrienoyl-CoA [mitochondria]. (No1), encoded by ACADVL.
- H2O [mitochondria] + trans,cis,cis-2,7,10-hexadecatrienoyl-CoA [mitochondria] + 4.9017e-08 prot_P30084 [extracellular] + 4.9017e-08 prot_P40939 [extracellular] + 4.9017e-08 prot_Q08426 [extracellular] -> (3S)-3-hydroxy-cis,cis-palmito-7,10-dienoyl-CoA [mitochondria]. (No1), encoded by HADHA and EHHADH and ECHS1.
- (3S)-3-hydroxy-cis,cis-palmito-7,10-dienoyl-CoA [mitochondria] + NAD+ [mitochondria] + 1.5288e-07 prot_P40939 [extracellular] + 1.5288e-07 prot_Q16836 [extracellular] + 1.5288e-07 prot_Q99714 [extracellular] -> 3-oxo-cis,cis-7,10-hexadecadienoyl-CoA [mitochondria] + H+ [mitochondria] + NADH [mitochondria]. (No1), encoded by HSD17B10 and HADHA and HADH.
- 3-oxo-cis,cis-7,10-hexadecadienoyl-CoA [mitochondria] + CoA [mitochondria] + 1.8769e-05 prot_P40939 [extracellular] + 1.8769e-05 prot_P42765 [extracellular] + 1.8769e-05 prot_P55084 [extracellular] -> acetyl-CoA [mitochondria] + cis,cis-myristo-5,8-dienoyl-CoA [mitochondria]. (No1), encoded by HADHA and HADHB and ACAA2.
- cis,cis-myristo-5,8-dienoyl-CoA + FAD -> pmet_HMR_3284 in the mitochondria. (arm), encoded by ACADVL or ACADM or ACAD9.
- 6.825e-06 prot_P49748 [extracellular] + pmet_HMR_3284 [mitochondria] -> FADH2 [mitochondria] + trans-2-cis,cis-5,8-tetradecatrienoyl-CoA [mitochondria]. (No1), encoded by ACADVL.
- H2O [mitochondria] + trans-2-cis,cis-5,8-tetradecatrienoyl-CoA [mitochondria] + 4.9017e-08 prot_P30084 [extracellular] + 4.9017e-08 prot_P40939 [extracellular] + 4.9017e-08 prot_Q08426 [extracellular] -> 3(S)-hydroxy-(5Z,8Z)-tetradecadienoyl-CoA [mitochondria]. (No1), encoded by HADHA and EHHADH and ECHS1.
- 3(S)-hydroxy-(5Z,8Z)-tetradecadienoyl-CoA [mitochondria] + NAD+ [mitochondria] + 1.5288e-07 prot_P40939 [extracellular] + 1.5288e-07 prot_Q16836 [extracellular] + 1.5288e-07 prot_Q99714 [extracellular] -> 3-oxo-cis,cis-5,8-tetradecadienoyl-CoA [mitochondria] + H+ [mitochondria] + NADH [mitochondria]. (No1), encoded by HSD17B10 and HADHA and HADH.
- 3-oxo-cis,cis-5,8-tetradecadienoyl-CoA [mitochondria] + CoA [mitochondria] + 1.8769e-05 prot_P40939 [extracellular] + 1.8769e-05 prot_P42765 [extracellular] + 1.8769e-05 prot_P55084 [extracellular] -> acetyl-CoA [mitochondria] + cis,cis-3,6-dodecadienoyl-CoA [mitochondria]. (No1), encoded by HADHA and HADHB and ACAA2.
- cis,cis-3,6-dodecadienoyl-CoA + FAD -> pmet_HMR_3288 in the mitochondria. (arm), encoded by ECH1 or ECI1 or ECI2.
- 5.6805e-08 prot_Q13011 [extracellular] + pmet_HMR_3288 [mitochondria] -> FADH2 [mitochondria] + trans,cis-lauro-2,6-dienoyl-CoA [mitochondria]. (No1), encoded by ECH1.
- H2O [mitochondria] + trans,cis-lauro-2,6-dienoyl-CoA [mitochondria] + 4.9017e-08 prot_P30084 [extracellular] + 4.9017e-08 prot_P40939 [extracellular] + 4.9017e-08 prot_Q08426 [extracellular] -> (3S)-3-hydroxydodec-cis-6-enoyl-CoA [mitochondria]. (No1), encoded by HADHA and EHHADH and ECHS1.
- (3S)-3-hydroxydodec-cis-6-enoyl-CoA [mitochondria] + NAD+ [mitochondria] + 1.5288e-07 prot_P40939 [extracellular] + 1.5288e-07 prot_Q16836 [extracellular] + 1.5288e-07 prot_Q99714 [extracellular] -> 3-oxolaur-6-cis-enoyl-CoA [mitochondria] + H+ [mitochondria] + NADH [mitochondria]. (No1), encoded by HSD17B10 and HADHA and HADH.
- 3-oxolaur-6-cis-enoyl-CoA [mitochondria] + CoA [mitochondria] + 1.8769e-05 prot_P40939 [extracellular] + 1.8769e-05 prot_P42765 [extracellular] + 1.8769e-05 prot_P55084 [extracellular] -> 4-cis-decenoyl-CoA [mitochondria] + acetyl-CoA [mitochondria]. (No1), encoded by HADHA and HADHB and ACAA2.
- 4-cis-decenoyl-CoA + FAD -> pmet_HMR_3294 in the mitochondria. (arm), encoded by ACADVL or ACADM or ACAD9.
- 6.825e-06 prot_P49748 [extracellular] + pmet_HMR_3294 [mitochondria] -> 2-trans-4-cis-decadienoyl-CoA [mitochondria] + FADH2 [mitochondria]. (No1), encoded by ACADVL.
- 2-trans-4-cis-decadienoyl-CoA + NAD+ -> pmet_HMR_3296 in the mitochondria. (arm), encoded by DECR1 or DECR2.
- 6.4094e-05 prot_Q16698 [extracellular] + pmet_HMR_3296 [mitochondria] -> H+ [mitochondria] + NADH [mitochondria] + trans-3-decenoyl-CoA [mitochondria]. (No1), encoded by DECR1.
- trans-3-decenoyl-CoA -> pmet_HMR_3298_REV in the mitochondria. (reversible) (arm), encoded by ECI1 or ECI2.
- 1.0175e-05 prot_P42126 [extracellular] + pmet_HMR_3298_REV [mitochondria] -> (2E)-decenoyl-CoA [mitochondria]. (reversible) (No1), encoded by ECI1.
- (2E)-decenoyl-CoA -> pmet_HMR_3298 in the mitochondria. (arm), encoded by ECI1 or ECI2.
- 1.0175e-05 prot_P42126 [extracellular] + pmet_HMR_3298 [mitochondria] -> trans-3-decenoyl-CoA [mitochondria]. (No1), encoded by ECI1.
- 1.0175e-05 prot_O75521 [extracellular] + pmet_HMR_3298 [mitochondria] -> trans-3-decenoyl-CoA [mitochondria]. (No2), encoded by ECI2.
- 1.0175e-05 prot_O75521 [extracellular] + pmet_HMR_3298_REV [mitochondria] -> (2E)-decenoyl-CoA [mitochondria]. (reversible) (No2), encoded by ECI2.
- 6.4094e-05 prot_Q9NUI1 [extracellular] + pmet_HMR_3296 [mitochondria] -> H+ [mitochondria] + NADH [mitochondria] + trans-3-decenoyl-CoA [mitochondria]. (No2), encoded by DECR2.
- 1.4468e-05 prot_P11310 [extracellular] + pmet_HMR_3294 [mitochondria] -> 2-trans-4-cis-decadienoyl-CoA [mitochondria] + FADH2 [mitochondria]. (No2), encoded by ACADM.
- 2.8637e-08 prot_Q9H845 [extracellular] + pmet_HMR_3294 [mitochondria] -> 2-trans-4-cis-decadienoyl-CoA [mitochondria] + FADH2 [mitochondria]. (No3), encoded by ACAD9.
- 1.0175e-05 prot_P42126 [extracellular] + pmet_HMR_3288 [mitochondria] -> FADH2 [mitochondria] + trans,cis-lauro-2,6-dienoyl-CoA [mitochondria]. (No2), encoded by ECI1.
- 1.0175e-05 prot_O75521 [extracellular] + pmet_HMR_3288 [mitochondria] -> FADH2 [mitochondria] + trans,cis-lauro-2,6-dienoyl-CoA [mitochondria]. (No3), encoded by ECI2.
- 1.4468e-05 prot_P11310 [extracellular] + pmet_HMR_3284 [mitochondria] -> FADH2 [mitochondria] + trans-2-cis,cis-5,8-tetradecatrienoyl-CoA [mitochondria]. (No2), encoded by ACADM.
- 2.8637e-08 prot_Q9H845 [extracellular] + pmet_HMR_3284 [mitochondria] -> FADH2 [mitochondria] + trans-2-cis,cis-5,8-tetradecatrienoyl-CoA [mitochondria]. (No3), encoded by ACAD9.
- 1.4468e-05 prot_P11310 [extracellular] + pmet_HMR_3280 [mitochondria] -> FADH2 [mitochondria] + trans,cis,cis-2,7,10-hexadecatrienoyl-CoA [mitochondria]. (No2), encoded by ACADM.
- 2.8637e-08 prot_Q9H845 [extracellular] + pmet_HMR_3280 [mitochondria] -> FADH2 [mitochondria] + trans,cis,cis-2,7,10-hexadecatrienoyl-CoA [mitochondria]. (No3), encoded by ACAD9.
- 1.4468e-05 prot_P11310 [extracellular] + pmet_HMR_3275 [mitochondria] -> FADH2 [mitochondria] + trans,cis,cis-2,9,12-octadecatrienoyl-CoA [mitochondria]. (No2), encoded by ACADM.
- 2.8637e-08 prot_Q9H845 [extracellular] + pmet_HMR_3275 [mitochondria] -> FADH2 [mitochondria] + trans,cis,cis-2,9,12-octadecatrienoyl-CoA [mitochondria]. (No3), encoded by ACAD9.

Subsystem: Beta oxidation of di-unsaturated fatty acids (n-6) (mitochondrial)